The Consensus Genome-Scale Metabolic Model of Yeast (hongzhonglu/digital_cell_course): genome-scale metabolic model of Saccharomyces cerevisiae S288C
File BY4741_Stressed_1784042160_C50_BY42.xml in the GitHub repository hongzhonglu/digital_cell_course.

The model has 3839 reactions, 2704 metabolites and 1010 genes. Metabolites by compartment: cytoplasm 833, mitochondrion 326, extracellular 279, endoplasmic reticulum membrane 240, lipid particle 145, mitochondrial membrane 145, endoplasmic reticulum 131, peroxisome 125, cell envelope 120, vacuolar membrane 86, nucleus 80, Golgi membrane 79, Golgi 61, vacuole 54.

Subsystems (reactions, genes):
- Glycerophospholipid metabolism: 430, 30
- Glycerolipid metabolism: 361, 29
- Exchange reaction: 273, 0
- Transport [c, e]: 243, 114
- Inositol phosphate metabolism: 201, 26
- SLIME reaction: 188, 0
- Sphingoglycolipid metabolism: 170, 6
- Transport [c, m]: 119, 31
- Sphingolipid metabolism: 88, 21
- Purine metabolism: 83, 48
- Transport [erm, lp]: 78, 0
- Transport [c, erm]: 72, 3
- Transport [ce, erm]: 60, 2
- Pyrimidine metabolism: 56, 30
- Transport [c, v]: 56, 22
- Transport [c, n]: 49, 0
- Fatty acid degradation: 44, 3
- Biosynthesis of unsaturated fatty acids: 43, 9
- Steroid biosynthesis: 42, 19
- Transport [er, g]: 41, 1
- Transport [erm, gm]: 41, 3
- Fatty acid biosynthesis: 40, 13
- Transport [erm, vm]: 40, 0
- tRNA metabolism: 35, 36
- Terpenoid backbone biosynthesis: 35, 15
- Fatty acid ester pathway: 35, 26
- Transport [c, lp]: 34, 0
- Glycine, serine and threonine metabolism: 33, 23
- Transport [c, ce]: 33, 7
- Glycolysis / gluconeogenesis: 31, 42
- Arginine and proline metabolism: 30, 18
- Transport [c, p]: 30, 2
- Transport [erm, mm]: 30, 0
- Transport [c, er]: 29, 5
- Cysteine and methionine metabolism: 25, 27
- Valine, leucine and isoleucine metabolism: 23, 12
- N-glycan biosynthesis: 23, 30
- Pyruvate metabolism: 21, 26
- Phenylalanine, tyrosine and tryptophan biosynthesis: 21, 14
- Complex alcohol metabolism: 21, 16
- Nicotinate and nicotinamide metabolism: 21, 20
- Glutathione metabolism: 21, 29
- Alanine, aspartate and glutamate metabolism: 19, 21
- Citrate cycle (TCA cycle): 19, 25
- Tryptophan metabolism: 18, 14
- Thiamine metabolism: 18, 11
- Transport [c, g]: 17, 5
- Alternate carbon metabolism: 16, 10
- Porphyrin and chlorophyll metabolism: 15, 24
- Pentose phosphate pathway: 15, 20
- Transport [c, vm]: 14, 1
- Transport [c, mm]: 14, 0
- Starch and sucrose metabolism: 13, 26
- Riboflavin metabolism: 13, 13
- Folate biosynthesis: 13, 10
- Oxidative phosphorylation: 13, 56
- Histidine metabolism: 12, 9
- Sulfur metabolism: 12, 11
- One carbon pool by folate: 12, 10
- Dipeptidases: 12, 3
- Arginine biosynthesis: 11, 9
- Pantothenate and coa biosynthesis: 10, 10
- Ubiquinone and other terpenoid-quinone biosynthesis: 10, 9
- Fructose and mannose metabolism: 10, 10
- Tyrosine metabolism: 10, 7
- Amino sugar and nucleotide sugar metabolism: 9, 11
- Growth: 9, 0
- Lysine metabolism: 8, 13
- Glycosylphosphatidylinositol (gpi)-anchor biosynthesis: 8, 10
- Glyoxylate and dicarboxylate metabolism: 8, 4
- Transport [erm, n]: 8, 0
- Transport [vm, gm]: 8, 0
- Transport [vm, ce]: 8, 0
- Vitamin b6 metabolism: 7, 3
- Phenylalanine metabolism: 7, 11
- Butanoate metabolism: 6, 5
- Pentose and glucuronate interconversions: 6, 2
- Arachidonic acid metabolism: 6, 1
- Galactose metabolism: 6, 3
- Nitrogen metabolism: 6, 2
- Transport [c, gm]: 6, 0
- Transport [m, mm]: 6, 3
- Methylglyoxal metabolism: 6, 6
- C5-branched dibasic acid metabolism: 5, 4
- Transport [erm, er]: 5, 1
- Transport [p, m]: 5, 0
- Phosphatidylinositol signaling system: 4, 1
- Beta-alanine metabolism: 4, 3
- Lipoic acid metabolism: 4, 2
- Cellular response to anaerobic conditions: 3, 2
- Biotin metabolism: 2, 1
- Superoxide metabolism: 2, 2
- Other: 2, 2
- Ascorbate and aldarate metabolism: 2, 1
- Taurine and hypotaurine metabolism: 2, 0
- Carnitine metabolism: 1, 2
- Transport [e, ce]: 1, 2
- Propanoate metabolism: 1, 0
- Transport [m, v]: 1, 2
- DNA repair: 1, 1
- Insect hormone biosynthesis: 1, 1

Biomass reaction biomass pseudoreaction: 55.3 ATP + 55.3 H2O + lipid + protein + carbohydrate + RNA + DNA + cofactor + ion => 55.3 ADP + biomass + 55.3 H+ + 55.3 phosphate